# Cardiolipin Biosynthesis CL(16:0/18:1(9Z)/18:0/20:4(5Z,8Z,11Z,14Z)) (SMP0206210)

Organism: Homo sapiens
Category: Metabolite Pathway / Metabolic

## Description
Cardiolipin (CL) is an important component of the inner mitochondrial membrane where it constitutes about 20% of the total lipid composition. It is essential for the optimal function of numerous enzymes that are involved in mitochondrial energy metabolism (Wikipedia). Cardiolipin biosynthesis occurs mainly in the mitochondria, but there also exists an alternative synthesis route for CDP-diacylglycerol that takes place in the endoplasmic reticulum. This second route may supplement this pathway. All membrane-localized enzymes are coloured dark green in the image. First, dihydroxyacetone phosphate (or glycerone phosphate) from glycolysis is used by the cytosolic enzyme glycerol-3-phosphate dehydrogenase [NAD(+)] to synthesize sn-glycerol 3-phosphate. Second, the mitochondrial outer membrane enzyme glycerol-3-phosphate acyltransferase esterifies an acyl-group to the sn-1 position of sn-glycerol 3-phosphate to form 1-acyl-sn-glycerol 3-phosphate (lysophosphatidic acid or LPA). Third, the enzyme 1-acyl-sn-glycerol-3-phosphate acyltransferase converts LPA into phosphatidic acid (PA or 1,2-diacyl-sn-glycerol 3-phosphate) by esterifying an acyl-group to the sn-2 position of the glycerol backbone. PA is then transferred to the inner mitochondrial membrane to continue cardiolipin synthesis. Fourth, magnesium-dependent phosphatidate cytidylyltransferase catalyzes the conversion of PA into CDP-diacylglycerol. Fifth, CDP-diacylglycerol--glycerol-3-phosphate 3-phosphatidyltransferase synthesizes phosphatidylglycerophosphate (PGP). Sixth, phosphatidylglycerophosphatase and protein-tyrosine phosphatase dephosphorylates PGP to form phosphatidylglycerol (PG). Last, cardiolipin synthase catalyzes the synthesis of cardiolipin by transferring a phosphatidyl group from a second CDP-diacylglycerol to PG. It requires a divalent metal cation cofactor.

## Reactions among these elements
1. Dihydroxyacetone phosphate + NADH => Glycerol 3-phosphate + NAD; enzyme: Glycerol-3-phosphate dehydrogenase [NAD(+)], cytoplasmic (GPD1)
2. LysoPA(16:0/0:0) + Oleoyl-CoA => PA(16:0/18:1(9Z)) + Coenzyme A; enzyme: 1-Acyl-sn-glycerol-3-phosphate acyltransferase epsilon (AGPAT5)
3. Cytidine triphosphate + PA(16:0/18:1(9Z)) => Pyrophosphate + CDP-DG(16:0/18:1(9Z)); enzyme: Phosphatidate cytidylyltransferase 2 (CDS2)
4. CDP-DG(16:0/18:1(9Z)) + Glycerol 3-phosphate => PGP(16:0/18:1(9Z)) + Cytidine monophosphate; enzyme: CDP-diacylglycerol--glycerol-3-phosphate 3-phosphatidyltransferase, mitochondrial (PGS1)

## Proteins
Glycerol-3-phosphate dehydrogenase [NAD(+)], cytoplasmic (GPD1, P21695); 1-Acyl-sn-glycerol-3-phosphate acyltransferase epsilon (AGPAT5, Q9NUQ2); Phosphatidate cytidylyltransferase 2 (CDS2, O95674); CDP-diacylglycerol--glycerol-3-phosphate 3-phosphatidyltransferase, mitochondrial (PGS1, Q32NB8); Phosphatidylglycerophosphatase and protein-tyrosine phosphatase 1 (PTPMT1, Q8WUK0); Cardiolipin synthase (CRLS1, Q9UJA2); Glycerol-3-phosphate acyltransferase

## Genes in the diagram
GPAM

## Metabolites
CDP-DG(16:0/18:1(9Z)); CDP-DG(18:0/20:4(5Z,8Z,11Z,14Z)); Coenzyme A; Cytidine monophosphate; Cytidine triphosphate; Dihydroxyacetone phosphate; Glycerol 3-phosphate; Hydrogen Ion; LysoPA(16:0/0:0); NAD; NADH; Oleoyl-CoA; PA(16:0/18:1(9Z)); PG(16:0/16:0); PGP(16:0/18:1(9Z)); Phosphate; Pyrophosphate; Water

## References
PMID 16678169, PMID 21173190, PMID 22409430, PMID 16460752, PMID 24549054, PMID 7772607, PMID 14702039, PMID 17974005